One subsystem of 79880.20 (emmamglass/ProbioticsAndWomensHealth), a genome-scale metabolic model of Shouchella clausii: 4 reactions and 8 genes.
The model file names no subsystems; reactions are grouped by the subsystem or pathway that their identifiers have in BiGG, VMH, KEGG or MetaCyc, so a group may be only a fragment of its pathway.
Gene identifiers with a prefix, such as lrz:BJI69_17595, appear to be sequence matches in KEGG and can belong to other species.

reaction | equation | compartment | EC | gene rule | PMID
N-cyclohexylformamide hydro-lyase | N-Cyclohexylformamide + H+ <-> Cyclohexyl isocyanide + H2O | cytosol | 4.2.1.103 | lrz:BJI69_17595 or bdf:WI26_18185 or strp:F750_6207 | -
Cyclohexanone,Nadph:Oxygen Oxidoreductase (6-Hydroxylating 1,2-Lactonizing) | Cyclohexanone + NADPH + O2 + H+ -> 2-Oxepanone + H2O + NADP | cytosol | 1.14.13.22 | trb:HB776_28720 or scl:sce4944 | -
epsilon-Caprolactone lactonohydrolase | 2-Oxepanone + H2O -> 6-Hydroxyhexanoate + H+ | cytosol | 3.1.1.-, 3.1.1.17 | lmoi:VV02_16325 or mgk:FSB76_22210 or mesp:C1M53_07290 | -
rxn04472 | 2-Hydroxycyclohexan-1-one + NADPH + O2 + H+ -> 1-Oxa-2-oxo-3-hydroxycycloheptane + H2O + NADP | cytosol | 1.14.13.22 | trb:HB776_28720 or scl:sce4944 | -

Subsystem: Caprolactam degradation